Cofactor and Prosthetic Group Metabolism in Corynebacterium glutamicum ATCC 13032
Subsystem of eciCG875_repaired (xueliang20/MPECMM), a genome-scale metabolic model of Corynebacterium glutamicum ATCC 13032. It holds 4 reactions.
The model file names no subsystems; reactions are grouped by the subsystem or pathway that their identifiers have in BiGG, VMH, KEGG or MetaCyc, so a group may be only a fragment of its pathway.

1. GTP 3',8'-cyclase (GTPC_No1)
   9.7e-05 prot_Q8NR60 + S-Adenosyl-L-methionine + GTP <-> 38ch2gtp + 5-Deoxyadenosine + L-Methionine  (cytosol)

2. Cyclic pyranopterin monophosphate synthase (CPMPS_1_No1)
   2.7e-05 prot_Q8NTU1 + 38ch2gtp + H2O <-> Cyclic pyranopterin monophosphate + Diphosphate  (cytosol)

3. N-(1-amino-1-carboxy-2-ethyl)-glutamic acid Synthase (NACGS_No1)
   1e-06 prot_Q8NNQ2 + L-Glutamate + O-Phospho-L-serine <-> nacg + Phosphate  (cytosol)

4. Hydrogen peroxide reductase (thioredoxin) (THIORDXi), EC 1.11.1.15, 1.11.1.16
   Hydrogen peroxide + Reduced thioredoxin <-> 2 H2O + Oxidized thioredoxin  (cytosol)